One subsystem of AGORA 1.03 Pseudobutyrivibrio ruminis AD2017, a genome-scale metabolic model of Pseudobutyrivibrio ruminis AD2017: 6 reactions and 4 genes.

1. arabinotriose arabinosidase
   Arabinotriose + 2 H2O => 3 L-arabinose  (extracellular space)
   Genes: g.208698.CDS.2410

2. Alpha-galactosidase (EC 3.2.1.22)
   H2O + mannotriose (beta-1,4) <=> D-Galactose + Melibiose  (cytosol)
   Genes: g.208698.CDS.2121 or g.208698.CDS.320

3. a-galactosidase (stachyose)
   H2O + Stachyose <=> D-Galactose + Raffinose  (cytosol)
   Genes: g.208698.CDS.2121 or g.208698.CDS.320

4. Raffinose galactohydrolase, EC 3.2.1, 3.2.1.22
   H2O + Raffinose => D-Galactose + Sucrose  (cytosol)
   Genes: g.208698.CDS.2121 or g.208698.CDS.320

5. sucrose hydrolyzing enzyme, EC 2.4.1.10, 2.4.1.4, 2.4.1.9
   H2O + Sucrose => D-Fructose + D-glucose  (cytosol)
   Genes: g.208698.CDS.1930

6. a-galactosidase (melibiose), EC 3.2.1.22
   H2O + Melibiose => D-Galactose + D-glucose  (cytosol)
   Genes: g.208698.CDS.320 or g.208698.CDS.2121

Genes: g.208698.CDS.2410, g.208698.CDS.320, g.208698.CDS.2121, g.208698.CDS.1930

Subsystem: Plant polysaccharide degradation